Cell wall biosynthesis in Clostridium jeddahense JCD
Subsystem of AGORA2 Clostridium jeddahense JCD, a genome-scale metabolic model of Clostridium jeddahense JCD, version 2.01. It holds 45 reactions and 18 genes.

1. CDP-glycerol polyglycerophosphate glycerophosphotransferase (CDPGLYCGPT)
   N-Acetyl-beta-D-mannosaminyl-1,4-N-acetyl-D- glucosaminyldiphosphoundecaprenol + 45 CDPglycerol <-> 45 CMP + 45 H+ + Prenol-45n teichoic acid  (cytosol)
   MetaNetX MNXR28650

2. D-alanine-polyphosphoribitol ligase (ALAPGPL)
   45 D-alanine + 45 ATP + Prenol-45n teichoic acid -> 45 AMP + 45 H2O + 45 Diphosphate + Prenol-45n teichoic acid-alanine substituted  (cytosol)
   MetaNetX MNXR28649

3. Teichoic acid D-alanine substituted export (TECAAE)
   Peptidoglycan polymer (n-1 subunits) + Prenol-45n teichoic acid-alanine substituted <-> glycerol teichoic acid (n=45), linked, D-ala substituted + Undecaprenyl phosphate  (cytosol)
   MetaNetX MNXR28654

4. UDP-N-acetylglucosamine:undecaprenylphosphate N-acetylglucosamine -1-phosphate transferase (ACGAMT), EC 2.7.8.33
   UDP-N-acetyl-alpha-D-glucosamine(2-) + Undecaprenyl phosphate -> UMP + Undecaprenyl diphospho N-acetyl-glucosamine  (cytosol)
   MetaNetX MNXR81467

5. Minor teichoic acid synthesis (n=30) (TECA4S)
   H2O + 30 UDP-N-acetyl-D-galactosamine(2-) + 30 UDPglucose <-> minor teichoic acid (acetylgalactosamine glucose phosphate, n=30) + 30 UDP + 30 UMP  (cytosol)
   MetaNetX MNXR84311

6. phospho-N-acetylmuramoyl-pentapeptide-transferase (gamma-glutamate) (PAPPT2), EC 2.7.8.13
   UDP-N-acetylmuramoyl-L-alanyl-gamma-D-glutamyl-L-lysyl-D-alanyl-D-alanine + Undecaprenyl phosphate -> Undecaprenyl-diphospho-N-acetylmuramoyl-L-alanyl-gamma-D-glutamyl-L-lysyl-D-alanyl-D-alanine + UMP  (cytosol)
   Genes: TY09_RS04495
   MetaNetX MNXR55822

7. UDP-N-acetylglucosamine-N-acetylmuramyl-(pentapeptide)pyrophosphoryl-undecaprenol N-acetylglucosamine transferase (UAGPT2), EC 2.4.1.227
   Undecaprenyl-diphospho-N-acetylmuramoyl-L-alanyl-gamma-D-glutamyl-L-lysyl-D-alanyl-D-alanine + UDP-N-acetyl-alpha-D-glucosamine(2-) -> H+ + Undecaprenyl-diphospho-N-acetylmuramoyl-(N-acetylglucosamine)-L-alanyl-gamma-D-glutamyl-L-lysyl-D-alanyl-D-alanine + UDP  (cytosol)
   Genes: TY09_RS04485
   MetaNetX MNXR55984

8. glutamine synthetase (uaaGgla) (GLNSP2), EC 6.3.1.2
   ATP + Ammonium + Undecaprenyl-diphospho-N-acetylmuramoyl-(N-acetylglucosamine)-L-alanyl-gamma-D-glutamyl-L-lysyl-D-alanyl-D-alanine -> ADP + H+ + phosphate + Undecaprenyl-diphospho-N-acetylmuramoyl-(N-acetylglucosamine)-L-alanyl-D-isoglutaminyl-L-lysyl-D-alanyl-D-alanine  (cytosol)
   Genes: TY09_RS12450
   MetaNetX MNXR83020

9. phospho-N-acetylmuramoyl-pentapeptide-transferase (meso-2,6-diaminopimelate) (PAPPT3), EC 2.7.8.13
   Undecaprenyl phosphate + UDP-N-acetylmuramoyl-L-alanyl-D-glutamyl-meso-2,6-diaminopimeloyl-D-alanyl-D-alanine -> Undecaprenyl-diphospho-N-acetylmuramoyl-L-alanyl-D-glutamyl-meso-2,6-diaminopimeloyl-D-alanyl-D-alanine + UMP  (cytosol)
   Genes: TY09_RS04495
   MetaNetX MNXR4101

10. UDP-N-acetylglucosamine-N-acetylmuramyl-(pentapeptide)pyrophosphoryl-undecaprenol N-acetylglucosamine transferase (UAGPT3), EC 2.4.1.227
   UDP-N-acetyl-alpha-D-glucosamine(2-) + Undecaprenyl-diphospho-N-acetylmuramoyl-L-alanyl-D-glutamyl-meso-2,6-diaminopimeloyl-D-alanyl-D-alanine -> H+ + Undecaprenyl-diphospho-N-acetylmuramoyl-(N-acetylglucosamine)-L-ala-D-glu-meso-2,6-diaminopimeloyl-D-ala-D-ala + UDP  (cytosol)
   Genes: TY09_RS04485
   MetaNetX MNXR55985

11. glutamine synthetase (uaagmda) (GLNSP3), EC 6.3.1.2
   ATP + Ammonium + Undecaprenyl-diphospho-N-acetylmuramoyl-(N-acetylglucosamine)-L-ala-D-glu-meso-2,6-diaminopimeloyl-D-ala-D-ala -> ADP + H+ + phosphate + Undecaprenyl-diphospho-N-acetylmuramoyl-(N-acetylglucosamine)-L-alanyl-D-glutaminyl-meso-2,6-diaminopimeloyl-D-alanyl-D-alanine  (cytosol)
   Genes: TY09_RS12450
   MetaNetX MNXR83021

12. Peptidoglycan subunit synthesis (PEPGLY)
   Peptidoglycan polymer (n-1 subunits) + H+ + Undecaprenyl-diphospho-N-acetylmuramoyl-(N-acetylglucosamine)-L-ala-D-glu-meso-2,6-diaminopimeloyl-D-ala-D-ala -> Peptidoglycan polymer (n subunits) + CO2 + Undecaprenyl diphosphate  (cytosol)
   Genes: TY09_RS12250
   MetaNetX MNXR67415

13. undecaprenyl-diphosphatase (UDCPDP), EC 3.6.1.27
   H2O + Undecaprenyl diphosphate -> H+ + phosphate + Undecaprenyl phosphate  (cytosol)
   Genes: TY09_RS06465 or TY09_RS11100
   MetaNetX MNXR55989

14. Teichoic acid glucose substituted export (TECAGE)
   Peptidoglycan polymer (n-1 subunits) + Prenol-45n teichoic acid-glucose substituted <-> glycerol teichoic acid (n=45), linked, glucose substituted + Undecaprenyl phosphate  (cytosol)
   MetaNetX MNXR28653

15. Teichoic acid unsubstituted export (TECAUE)
   Peptidoglycan polymer (n-1 subunits) + Prenol-45n teichoic acid <-> glycerol teichoic acid (n=45), linked, unsubstituted + Undecaprenyl phosphate  (cytosol)
   MetaNetX MNXR28652

16. Polyglycerol-phosphate alpha-glucosyltransferase (PGPGT)
   Prenol-45n teichoic acid + 45 UDPglucose <-> 45 H+ + Prenol-45n teichoic acid-glucose substituted + 45 UDP  (cytosol)
   MetaNetX MNXR80491

17. glucosamine-1-phosphate N-acetyltransferase (G1PACT), EC 2.3.1.157
   Acetyl-CoA + D-Glucosamine 1-phosphate -> N-Acetyl-D-glucosamine 1-phosphate + CoA + H+  (cytosol)
   Genes: TY09_RS05595 and (TY09_RS05595 or TY09_RS01830)
   MetaNetX MNXR2417

18. glutamine synthetase (uaaAgld) (GLNSP1), EC 6.3.1.2
   ATP + Ammonium + Undecaprenyl-diphospho-N-acetylmuramoyl-(N-acetylglucosamine)-L-alanyl-D-glutamyl-L-lysyl-D-alanyl-D-alanine -> ADP + H+ + phosphate + Undecaprenyl-diphospho-N-acetylmuramoyl-(N-acetylglucosamine)-L-alanyl-D-glutaminyl-L-lysyl-D-alanyl-D-alanine  (cytosol)
   Genes: TY09_RS12450
   MetaNetX MNXR83019

19. Hexadecanoyl(palmitoyl)-glycerol-3-phosphate O-acyltransferase (HDG3PACT)
   Glycerol 3-phosphate + fa6coa,Iso-C16:0 CoA Isohexadecanoyl-CoA <-> 1-hexadecanoyl-sn-glycerol 3-phosphate + CoA  (cytosol)
   Genes: TY09_RS02405 and TY09_RS03685
   MetaNetX MNXR80496

20. isoheptadecanoyl-UDP-glucosyltransferase (monoglucosyl) (IHDUDPMG)
   1,2-Diisoheptadecanoyl-sn-glycerol + UDPglucose <-> H+ + Monoglucosyl-1,2 diisoheptadecanoylglycerol + UDP  (cytosol)
   MetaNetX MNXR80528

21. isoheptadecanoyl-UDP-glucosyltransferase (diglucosyl) (IHDUDPG)
   Monoglucosyl-1,2 diisoheptadecanoylglycerol + UDPglucose <-> Diglucosyl-1,2 diisoheptadecanoylglycerol + H+ + UDP  (cytosol)
   MetaNetX MNXR80519

22. isoheptadecanoyl-lipoteichoic acid synthesis (n=24), linked, unsubstituted (TECA1SI17), EC 2.7.8.12
   24 CDPglycerol + Diglucosyl-1,2 diisoheptadecanoylglycerol <-> 24 CMP + 24 H+ + Isoheptadecanoyllipoteichoic acid (n=24), linked, unsubstituted  (cytosol)
   MetaNetX MNXR28749

23. Isoheptadecanoyl-lipoteichoic acid synthesis n=24 linked glucose substituted (TECA2SI17)
   Isoheptadecanoyllipoteichoic acid (n=24), linked, unsubstituted + 24 UDPglucose <-> 24 H+ + Isoheptadecanoyllipoteichoic acid (n=24), linked, glucose substituted + 24 UDP  (cytosol)
   MetaNetX MNXR80537

24. Isoheptadecanoyl-lipoteichoic acid synthesis n=24 unlinked D-alanine substituted (TECA3SI17)
   24 D-alanine + 24 ATP + Isoheptadecanoyllipoteichoic acid (n=24), linked, unsubstituted -> 24 AMP + 24 H2O + Isoheptadecanoyllipoteichoic acid (n=24), linked, D-alanine substituted + 24 Diphosphate  (cytosol)
   MetaNetX MNXR28776

25. isoheptadecanoyl-lipoteichoic acid synthesis (n=24), linked, N-acetylglucosamine substituted (TECA5SI17), EC 2.7.8.-
   Isoheptadecanoyllipoteichoic acid (n=24), linked, unsubstituted + 24 UDP-N-acetyl-alpha-D-glucosamine(2-) <-> 24 H+ + Isoheptadecanoyllipoteichoic acid (n=24), linked, N-acetyl-D-glucosamine + 24 UDP  (cytosol)
   MetaNetX MNXR67457

26. phosphoglucosamine mutase (PGAMT), EC 5.4.2.10
   D-Glucosamine 1-phosphate <-> D-Glucosamine 6-phosphate  (cytosol)
   Genes: TY09_RS09695
   MetaNetX MNXR4183

27. Stearoyl-glycerol-3-phosphate O-acyltransferase (SGAT)
   Glycerol 3-phosphate + Stearoyl-CoA (n-C18:0CoA) -> 1-octadecanoyl-sn-glycerol 3-phosphate + CoA  (cytosol)
   Genes: TY09_RS03685 and TY09_RS02405
   MetaNetX MNXR92341

28. Stearoyl-UDP-glucosyltransferase monoglucosyl (SUDPMGT)
   1,2-Diacyl-sn-glycerol (dioctadecanoyl, n-C18:0) + UDPglucose -> H+ + Monoglucosyl-1,2 distearoylglycerol + UDP  (cytosol)
   MetaNetX MNXR94335

29. Stearoyl-UDP-glucosyltransferase diglucosyl (SUDPDGT)
   Monoglucosyl-1,2 distearoylglycerol + UDPglucose -> Diglucosyl-1,2 distearoylglycerol + H+ + UDP  (cytosol)
   MetaNetX MNXR80518

30. stearoyl-lipoteichoic acid synthesis (n=24), linked, unsubstituted (TECA1S180), EC 2.7.8.12
   24 CDPglycerol + Diglucosyl-1,2 distearoylglycerol <-> 24 CMP + 24 H+ + Stearoyllipoteichoic acid (n=24), linked, unsubstituted  (cytosol)
   MetaNetX MNXR28748

31. Stearoyl-lipoteichoic acsd synthesis n=24 linked glucose substituted (TECA2S180)
   Stearoyllipoteichoic acid (n=24), linked, unsubstituted + 24 UDPglucose <-> 24 H+ + Stearoyllipoteichoic acid (n=24), linked, glucose substituted + 24 UDP  (cytosol)
   MetaNetX MNXR80536

32. Stearoyl-lipoteichoic acid synthesis n=24 unlinked D-alanine substituted (TECA3S180)
   24 D-alanine + 24 ATP + Stearoyllipoteichoic acid (n=24), linked, unsubstituted -> 24 AMP + 24 H2O + 24 Diphosphate + Stearoyllipoteichoic acid (n=24), linked, D-alanine substituted  (cytosol)
   MetaNetX MNXR28775

33. stearoyl-lipoteichoic acid synthesis (n=24), linked, N-acetylglucosamine substituted (TECA5S180), EC 2.7.8.-
   Stearoyllipoteichoic acid (n=24), linked, unsubstituted + 24 UDP-N-acetyl-alpha-D-glucosamine(2-) <-> 24 H+ + Stearoyllipoteichoic acid (n=24), linked, N-acetyl-D-glucosamine + 24 UDP  (cytosol)
   MetaNetX MNXR67456

34. Tetradecanoyl-CoA(myristoyl)-glycerol-3-phosphate O-acyltransferase (TDG3PACT)
   Glycerol 3-phosphate + Tetradecanoyl-CoA (n-C14:0CoA) <-> 1-tetradecanoyl-sn-glycerol 3-phosphate + CoA  (cytosol)
   Genes: TY09_RS02405 and TY09_RS03685
   MetaNetX MNXR28660

35. anteisoheptadecanoyl-lipoteichoic acid synthesis (n=24), linked, unsubstituted (TECA1SAI17), EC 2.7.8.12
   24 CDPglycerol + Diglucosyl-1,2 dianteisoheptadecanoylglycerol <-> Anteisoheptadecanoyllipoteichoic acid (n=24), linked, unsubstituted + 24 CMP + 24 H+  (cytosol)
   MetaNetX MNXR28750

36. Anteisoheptadecanoyl-lipoteichoic acid synthesis n=24 linked glucose substituted (TECA2SAI17)
   Anteisoheptadecanoyllipoteichoic acid (n=24), linked, unsubstituted + 24 UDPglucose <-> Anteisoheptadecanoyllipoteichoic acid (n=24), linked, glucose substituted + 24 H+ + 24 UDP  (cytosol)
   MetaNetX MNXR80538

37. Anteisoheptadecanoyl-lipoteichoic acid synthesis n=24 unlinked D-alanine substituted (TECA3SAI17)
   Anteisoheptadecanoyllipoteichoic acid (n=24), linked, unsubstituted + 24 D-alanine + 24 ATP -> Anteisoheptadecanoyllipoteichoic acid (n=24), linked, D-alanine substituted + 24 AMP + 24 H2O + 24 Diphosphate  (cytosol)
   MetaNetX MNXR28777

38. anteisoheptadecanoyl-lipoteichoic acid synthesis (n=24), linked, N-acetylglucosamine substituted (TECA5SAI17), EC 2.7.8.-
   Anteisoheptadecanoyllipoteichoic acid (n=24), linked, unsubstituted + 24 UDP-N-acetyl-alpha-D-glucosamine(2-) <-> Anteisoheptadecanoyllipoteichoic acid (n=24), linked, N-acetyl-D-glucosamine + 24 H+ + 24 UDP  (cytosol)
   MetaNetX MNXR67458

39. UDP-N-acetylenolpyruvoylglucosamine reductase (UAPGR), EC 1.1.1.158
   H+ + NADPH + UDP-N-acetyl-3-O-(1-carboxyvinyl)-D-glucosamine -> NADP+ + UDP-N-acetylmuramate  (cytosol)
   Genes: TY09_RS08760
   MetaNetX MNXR55988

40. UDP-N-acetylmuramoyl-L-alanine synthetase (UAMAS), EC 6.3.2.8
   L-alanine + ATP + UDP-N-acetylmuramate -> ADP + H+ + phosphate + UDP-N-acetylmuramoyl-L-alanine  (cytosol)
   Genes: TY09_RS00040
   MetaNetX MNXR55986

41. UDP-N-acetylmuramoyl-L-alanyl-D-glutamate synthetase (UAMAGS), EC 6.3.2.9
   ATP + D-Glutamate + UDP-N-acetylmuramoyl-L-alanine -> ADP + H+ + phosphate + UDP-N-acetylmuramoyl-L-alanyl-D-glutamate  (cytosol)
   Genes: TY09_RS05200
   MetaNetX MNXR5205

42. UDP-N-acetylmuramoyl-L-alanyl-D-glutamyl-meso-2,6-diaminopimelate synthetase (UAAGDS), EC 6.3.2.13
   meso-2,6-Diaminoheptanedioate + ATP + UDP-N-acetylmuramoyl-L-alanyl-D-glutamate -> ADP + H+ + phosphate + UDP-N-acetylmuramoyl-L-alanyl-D-gamma-glutamyl-meso-2,6-diaminopimelate  (cytosol)
   Genes: TY09_RS11945
   MetaNetX MNXR5186

43. UDP-N-acetylmuramoyl-L-alanyl-D-glutamyl-meso-2,6-diaminopimeloyl-D-alanyl-D-alanine synthetase (UGMDDS), EC 6.3.2.15
   D-Alanyl-D-alanine + ATP + UDP-N-acetylmuramoyl-L-alanyl-D-gamma-glutamyl-meso-2,6-diaminopimelate -> ADP + H+ + phosphate + UDP-N-acetylmuramoyl-L-alanyl-D-glutamyl-meso-2,6-diaminopimeloyl-D-alanyl-D-alanine  (cytosol)
   MetaNetX MNXR5251

44. Undecaprenyl diphosphate synthase (UDCPDPS), EC 2.5.1.31
   Farnesyl diphosphate + 8 Isopentenyl diphosphate -> 8 Diphosphate + Undecaprenyl diphosphate  (cytosol)
   Genes: TY09_RS15100 or TY09_RS04670
   MetaNetX MNXR55990

45. URFGTT, EC 2.1.1.-
   2-Octaprenyl-6-methoxy-1,4-benzoquinone + S-Adenosyl-L-methionine -> 2-Octaprenyl-3-methyl-6-methoxy-1,4-benzoquinone + S-Adenosyl-L-homocysteine + H+  (cytosol)
   Genes: TY09_RS03445
   MetaNetX MNXR56039

Genes: TY09_RS05595, TY09_RS01830, TY09_RS12450, TY09_RS02405, TY09_RS03685, TY09_RS04495, TY09_RS12250, TY09_RS09695, TY09_RS11945, TY09_RS04485, TY09_RS05200, TY09_RS00040, TY09_RS08760, TY09_RS06465, TY09_RS11100, TY09_RS15100, TY09_RS04670, TY09_RS03445